One subsystem of model_r1 (LabFisUFV/lista-GEM), a genome-scale metabolic model of an organism or community that the file does not name: 96 reactions and 21 genes.

- 3-oxooctadecanoyl-CoA + coenzyme A → acetyl-CoA + palmitoyl-CoA in the peroxisome. acetyl-CoA C-acyltransferase (palmitoyl-CoA) (EC 2.3.1.16), encoded by ODQ70042.1 or ODQ76795.1. Included by getModelFromHomology
- oxygen + palmitoyl-CoA → hexadec-2-enoyl-CoA + hydrogen peroxide in the peroxisome. acyl-CoA oxidase (hexadecanoyl-CoA) (EC 1.3.3.6), encoded by ODQ73567.1. Included by getModelFromHomology
- 3-oxohexacosanoyl-CoA + coenzyme A → acetyl-CoA + tetracosanoyl-CoA in the peroxisome. acetyl-CoA C-acyltransferase (tetracosanoyl-CoA) (EC 2.3.1.16), encoded by ODQ70042.1 or ODQ76795.1. Included by getModelFromHomology
- oxygen + tetracosanoyl-CoA → hydrogen peroxide + trans-tetracos-2-enoyl-CoA in the peroxisome. acyl-CoA oxidase (tetracosanoyl-CoA) (EC 1.3.3.6), encoded by ODQ73567.1 or ODQ73567.1 or ODQ73567.1 or ODQ73567.1 or ODQ73567.1 or ODQ73567.1. Included by getModelFromHomology
- 3-oxopalmitoyl-CoA + coenzyme A → acetyl-CoA + myristoyl-CoA in the peroxisome. acetyl-CoA C-acyltransferase (myristoyl-CoA) (EC 2.3.1.16), encoded by ODQ70042.1 or ODQ76795.1. Included by getModelFromHomology
- myristoyl-CoA + oxygen → hydrogen peroxide + trans-tetradec-2-enoyl-CoA in the peroxisome. acyl-CoA oxidase (tetradecanoyl-CoA) (EC 1.3.3.6), encoded by ODQ73567.1. Included by getModelFromHomology
- 2 acetyl-CoA → acetoacetyl-CoA + coenzyme A in the cytoplasm. acetyl-CoA C-acetyltransferase (EC 2.3.1.9), encoded by ODQ70042.1 or ODQ73140.1 or ODQ74452.1 or ODQ76795.1 or ODQ70042.1 or ODQ73140.1 or ODQ74452.1 or ODQ76795.1. Included by getModelFromHomology
- 2 acetyl-CoA → acetoacetyl-CoA + coenzyme A in the mitochondrion. acetyl-CoA C-acetyltransferase (EC 2.3.1.9), encoded by ODQ70042.1 or ODQ73140.1 or ODQ74452.1 or ODQ76795.1 or ODQ70042.1 or ODQ73140.1 or ODQ74452.1 or ODQ76795.1. Included by getModelFromHomology
- 3-oxotetradecanoyl-CoA + coenzyme A → acetyl-CoA + lauroyl-CoA in the peroxisome. acetyl-CoA C-acyltransferase (lauroyl-CoA) (EC 2.3.1.16), encoded by ODQ70042.1 or ODQ76795.1. Included by getModelFromHomology
- lauroyl-CoA + oxygen → hydrogen peroxide + trans-dodec-2-enoyl-CoA in the peroxisome. acyl-CoA oxidase (dodecanoyl-CoA) (EC 1.3.3.6), encoded by ODQ73567.1. Included by getModelFromHomology
- 3-oxodecanoyl-CoA + coenzyme A → acetyl-CoA + octanoyl-CoA in the peroxisome. acetyl-CoA C-acyltransferase (octanoyl-CoA) (EC 2.3.1.16), encoded by ODQ70042.1 or ODQ76795.1. Included by getModelFromHomology
- octanoyl-CoA + oxygen → hydrogen peroxide + trans-oct-2-enoyl-CoA in the peroxisome. acyl-CoA oxidase (octanoyl-CoA) (EC 1.3.3.6), encoded by ODQ73567.1 or ODQ73567.1. Included by getModelFromHomology
- 3-oxolauroyl-CoA + coenzyme A → acetyl-CoA + decanoyl-CoA in the peroxisome. acetyl-CoA C-acyltransferase (decanoyl-CoA) (EC 2.3.1.16), encoded by ODQ70042.1 or ODQ76795.1. Included by getModelFromHomology
- decanoyl-CoA + oxygen → hydrogen peroxide + trans-dec-2-enoyl-CoA in the peroxisome. acyl-CoA oxidase (decanoyl-CoA) (EC 1.3.3.6), encoded by ODQ73567.1. Included by getModelFromHomology
- acetyl-CoA + ATP + bicarbonate → ADP + H+ + phosphate + malonyl-CoA in the mitochondrion. acetyl-Coa carboxylase (EC 6.3.4.14, 6.4.1.2), encoded by ODQ72018.1. Included by getModelFromHomology
- acetyl-CoA + ATP + bicarbonate → ADP + H+ + malonyl-CoA + phosphate in the cytoplasm. acetyl-CoA carboxylase, reaction (EC 6.3.4.14), encoded by ODQ75673.1 and ODQ72018.1. Included by getModelFromHomology
- acetyl-CoA + 21 H+ + 7 malonyl-CoA + 14 NADPH → 7 carbon dioxide + 7 coenzyme A + 7 H2O + 14 NADP(+) + palmitoyl-CoA in the cytoplasm. fatty-acyl-CoA synthase (n-C16:0CoA) (EC 2.3.1.86), encoded by ODQ70131.1 or (ODQ75304.1 and ODQ70130.1) or ODQ75303.1. Included by getModelFromHomology
- acetyl-CoA + 24 H+ + 8 malonyl-CoA + 16 NADPH → 8 carbon dioxide + 8 coenzyme A + 8 H2O + 16 NADP(+) + stearoyl-CoA in the cytoplasm. fatty-acyl-CoA synthase (n-C18:0CoA) (EC 2.3.1.86), encoded by ODQ70131.1 or (ODQ75304.1 and ODQ70130.1) or ODQ75303.1. Included by getModelFromHomology
- hexacosanoyl-CoA + oxygen → hydrogen peroxide + trans-hexacos-2-enoyl-CoA in the peroxisome. acyl-CoA oxidase (hexacosanoyl-CoA) (EC 1.3.3.6), encoded by ODQ73567.1. Included by getModelFromHomology
- 8 coenzyme A + 8 H2O + 8 NAD + 6 oxygen + octadec-9-ynoyl-CoA → 9 acetyl-CoA + 8 H+ + 6 hydrogen peroxide + 8 NADH in the peroxisome. fatty acid oxidation (C18:2), encoded by ODQ73567.1 or ODQ73567.1 or ODQ73567.1 or ODQ73567.1 or ODQ73567.1. Included by getModelFromHomology
- H+ + NADPH + acetoacetyl-ACP → NADP(+) + 3-hydroxybutanoyl-ACP in the mitochondrion. 3-oxoacyl-ACP reductase (3-hydroxybutanoyl-ACP) (EC 1.1.1.100), encoded by ODQ70334.1. Included by getModelFromHomology
- H+ + NADPH + 3-oxo-hexanoyl-ACP → NADP(+) + 3-hydroxyhexanoyl-ACP in the mitochondrion. 3-oxoacyl-ACP reductase (3-hydroxyhexanoyl-ACP) (EC 1.1.1.100), encoded by ODQ70334.1. Included by getModelFromHomology
- H+ + NADPH + 3-oxo-octanoyl-ACP → NADP(+) + 3-hydroxyoctanoyl-ACP in the mitochondrion. 3-oxoacyl-ACP reductase (3-hydroxyoctanoyl-ACP) (EC 1.1.1.100), encoded by ODQ70334.1. Included by getModelFromHomology
- H+ + NADPH + trans-but-2-enoyl-ACP → NADP(+) + butanoyl-ACP in the mitochondrion. enoyl-ACP reductase (butanoyl-ACP) (EC 1.3.1.104), encoded by ODQ68929.1. Included by getModelFromHomology
- H+ + NADPH + trans-hex-2-enoyl-ACP → NADP(+) + hexanoyl-ACP in the mitochondrion. enoyl-ACP reductase (hexanoyl-ACP) (EC 1.3.1.104), encoded by ODQ68929.1. Included by getModelFromHomology
- H+ + NADPH + trans-oct-2-enoyl-ACP → NADP(+) + octanoyl-ACP in the mitochondrion. enoyl-ACP reductase (octanoyl-ACP) (EC 1.3.1.104), encoded by ODQ68929.1. Included by getModelFromHomology
- coenzyme A + ATP + laurate ⇌ lauroyl-CoA + AMP + diphosphate in the endoplasmic reticulum membrane. fatty-acid--CoA ligase (dodecanoate), ER membrane (EC 6.2.1.3), encoded by ODQ70571.1. Included by getModelFromHomology
- lauroyl-CoA + malonyl-CoA + H+ → carbon dioxide + coenzyme A + 3-oxotetradecanoyl-CoA in the endoplasmic reticulum membrane. elongase I (3-oxotetradecanoyl-CoA) (EC 2.3.1.199), encoded by ODQ72067.1. Included by getModelFromHomology
- H+ + 3-oxotetradecanoyl-CoA + NADPH → NADP(+) + (S)-3-hydroxytetradecanoyl-CoA in the endoplasmic reticulum membrane. B-ketoacyl-CoA reductase ((S)-3-hydroxytetradecanoyl-CoA) (EC 1.1.1.330), encoded by ODQ71577.1. Included by getModelFromHomology
- (S)-3-hydroxytetradecanoyl-CoA ⇌ H2O + trans-tetradec-2-enoyl-CoA in the endoplasmic reticulum membrane. B-hydroxyacyl-CoA dehydratase (trans-tetradec-2-enoyl-CoA) (EC 4.2.1.134), encoded by ODQ76563.1. Included by getModelFromHomology
- H+ + NADPH + trans-tetradec-2-enoyl-CoA → myristoyl-CoA + NADP(+) in the endoplasmic reticulum membrane. trans-2-enoyl-CoA reductase (n-C14:0CoA) (EC 1.3.1.93), encoded by ODQ71255.1 or ODQ72730.1. Included by getModelFromHomology
- malonyl-CoA + H+ + myristoyl-CoA → carbon dioxide + coenzyme A + 3-oxopalmitoyl-CoA in the endoplasmic reticulum membrane. elongase I (3-oxopalmitoyl-CoA) (EC 2.3.1.199), encoded by ODQ72067.1. Included by getModelFromHomology
- H+ + 3-oxopalmitoyl-CoA + NADPH → NADP(+) + (S)-3-hydroxypalmitoyl-CoA in the endoplasmic reticulum membrane. B-ketoacyl-CoA reductase ((S)-3-hydroxypalmitoyl-CoA) (EC 1.1.1.330), encoded by ODQ71577.1. Included by getModelFromHomology
- (S)-3-hydroxypalmitoyl-CoA ⇌ H2O + trans-hexadec-2-enoyl-CoA in the endoplasmic reticulum membrane. B-hydroxyacyl-CoA dehydratase (trans-hexadec-2-enoyl-CoA) (EC 4.2.1.134), encoded by ODQ76563.1. Included by getModelFromHomology
- H+ + NADPH + trans-hexadec-2-enoyl-CoA → palmitoyl-CoA + NADP(+) in the endoplasmic reticulum membrane. trans-2-enoyl-CoA reductase (n-C16:0CoA) (EC 1.3.1.93), encoded by ODQ71255.1 or ODQ72730.1. Included by getModelFromHomology
- malonyl-CoA + H+ + palmitoyl-CoA → carbon dioxide + coenzyme A + 3-oxooctadecanoyl-CoA in the endoplasmic reticulum membrane. elongase II (3-oxooctadecanoyl-CoA) (EC 2.3.1.199), encoded by ODQ72067.1. Included by getModelFromHomology
- H+ + 3-oxooctadecanoyl-CoA + NADPH → NADP(+) + 3-hydroxyoctadecanoyl-CoA in the endoplasmic reticulum membrane. B-ketoacyl-CoA reductase (3-hydroxyoctadecanoyl-CoA) (EC 1.1.1.330), encoded by ODQ71577.1. Included by getModelFromHomology
- 3-hydroxyoctadecanoyl-CoA ⇌ H2O + trans-octadec-2-enoyl-CoA in the endoplasmic reticulum membrane. B-hydroxyacyl-CoA dehydratase (trans-octadec-2-enoyl-CoA) (EC 4.2.1.134), encoded by ODQ76563.1. Included by getModelFromHomology
- H+ + NADPH + trans-octadec-2-enoyl-CoA → stearoyl-CoA + NADP(+) in the endoplasmic reticulum membrane. trans-2-enoyl-CoA reductase (n-C18:0CoA) (EC 1.3.1.93), encoded by ODQ71255.1 or ODQ72730.1. Included by getModelFromHomology
- malonyl-CoA + H+ + stearoyl-CoA → carbon dioxide + coenzyme A + 3-oxoicosanoyl-CoA in the endoplasmic reticulum membrane. elongase II or III (3-oxoicosanoyl-CoA) (EC 2.3.1.199), encoded by ODQ72067.1. Included by getModelFromHomology
- H+ + 3-oxoicosanoyl-CoA + NADPH → NADP(+) + 3-hydroxyicosanoyl-CoA in the endoplasmic reticulum membrane. B-ketoacyl-CoA reductase (3-hydroxyicosanoyl-CoA) (EC 1.1.1.330), encoded by ODQ71577.1. Included by getModelFromHomology
- 3-hydroxyicosanoyl-CoA ⇌ H2O + trans-icos-2-enoyl-CoA in the endoplasmic reticulum membrane. B-hydroxyacyl-CoA dehydratase (trans-icos-2-enoyl-CoA) (EC 4.2.1.134), encoded by ODQ76563.1. Included by getModelFromHomology
- H+ + NADPH + trans-icos-2-enoyl-CoA → icosanoyl-CoA + NADP(+) in the endoplasmic reticulum membrane. trans-2-enoyl-CoA reductase (n-C20:0CoA) (EC 1.3.1.93), encoded by ODQ71255.1 or ODQ72730.1. Included by getModelFromHomology
- malonyl-CoA + H+ + icosanoyl-CoA → carbon dioxide + coenzyme A + 3-oxodocosanoyl-CoA in the endoplasmic reticulum membrane. elongase II or III (3-oxodocosanoyl-CoA) (EC 2.3.1.199), encoded by ODQ72067.1. Included by getModelFromHomology
- H+ + 3-oxodocosanoyl-CoA + NADPH → NADP(+) + 3-hydroxydocosanoyl-CoA in the endoplasmic reticulum membrane. B-ketoacyl-CoA reductase (3-hydroxydocosanoyl-CoA) (EC 1.1.1.330), encoded by ODQ71577.1. Included by getModelFromHomology
- 3-hydroxydocosanoyl-CoA ⇌ H2O + trans-docos-2-enoyl-CoA in the endoplasmic reticulum membrane. B-hydroxyacyl-CoA dehydratase (trans-docos-2-enoyl-CoA) (EC 4.2.1.134), encoded by ODQ76563.1. Included by getModelFromHomology
- H+ + NADPH + trans-docos-2-enoyl-CoA → docosanoyl-CoA + NADP(+) in the endoplasmic reticulum membrane. trans-2-enoyl-CoA reductase (n-C22:0CoA) (EC 1.3.1.93), encoded by ODQ71255.1 or ODQ72730.1. Included by getModelFromHomology
- malonyl-CoA + H+ + docosanoyl-CoA → carbon dioxide + coenzyme A + 3-oxotetracosanoyl-CoA in the endoplasmic reticulum membrane. elongase II or III (3-oxotetracosanoyl-CoA) (EC 2.3.1.199), encoded by ODQ72067.1. Included by getModelFromHomology
- H+ + 3-oxotetracosanoyl-CoA + NADPH → NADP(+) + 3-hydroxytetracosanoyl-CoA in the endoplasmic reticulum membrane. B-ketoacyl-CoA reductase (3-hydroxytetracosanoyl-CoA) (EC 1.1.1.330), encoded by ODQ71577.1. Included by getModelFromHomology
- 3-hydroxytetracosanoyl-CoA ⇌ H2O + trans-tetracos-2-enoyl-CoA in the endoplasmic reticulum membrane. B-hydroxyacyl-CoA dehydratase (trans-tetracos-2-enoyl-CoA) (EC 4.2.1.134), encoded by ODQ76563.1. Included by getModelFromHomology
- H+ + NADPH + trans-tetracos-2-enoyl-CoA → tetracosanoyl-CoA + NADP(+) in the endoplasmic reticulum membrane. trans-2-enoyl-CoA reductase (n-C24:0CoA) (EC 1.3.1.93), encoded by ODQ71255.1 or ODQ72730.1. Included by getModelFromHomology
- malonyl-CoA + H+ + tetracosanoyl-CoA → carbon dioxide + coenzyme A + 3-oxohexacosanoyl-CoA in the endoplasmic reticulum membrane. elongase III (3-oxohexacosanoyl-CoA) (EC 2.3.1.199), encoded by ODQ72067.1. Included by getModelFromHomology
- H+ + 3-oxohexacosanoyl-CoA + NADPH → NADP(+) + (S)-3-hydroxyhexacosanoyl-CoA in the endoplasmic reticulum membrane. B-ketoacyl-CoA reductase ((S)-3-hydroxyhexacosanoyl-CoA) (EC 1.1.1.330), encoded by ODQ71577.1. Included by getModelFromHomology
- (S)-3-hydroxyhexacosanoyl-CoA ⇌ H2O + trans-hexacos-2-enoyl-CoA in the endoplasmic reticulum membrane. B-hydroxyacyl-CoA dehydratase (trans-hexacos-2-enoyl-CoA) (EC 4.2.1.134), encoded by ODQ76563.1. Included by getModelFromHomology
- H+ + NADPH + trans-hexacos-2-enoyl-CoA → NADP(+) + hexacosanoyl-CoA in the endoplasmic reticulum membrane. trans-2-enoyl-CoA reductase (n-C26:0CoA) (EC 1.3.1.93), encoded by ODQ71255.1 or ODQ72730.1. Included by getModelFromHomology
- H+ + stearoyl-CoA + oxygen + NADH → 2 H2O + NAD + oleoyl-CoA in the endoplasmic reticulum membrane. stearoyl-CoA desaturase (n-C18:0CoA - n-C18:1CoA), ER membrane (EC 1.14.19.1), encoded by ODQ73471.1. Included by getModelFromHomology
- coenzyme A + ATP + oleate ⇌ oleoyl-CoA + AMP + diphosphate in the endoplasmic reticulum membrane. fatty-acid--CoA ligase (octadecenoate), ER membrane (EC 6.2.1.3), encoded by ODQ70571.1. Included by getModelFromHomology
- coenzyme A + ATP + stearate ⇌ stearoyl-CoA + AMP + diphosphate in the endoplasmic reticulum membrane. fatty-acid--CoA ligase (octadecanoate), ER membrane (EC 6.2.1.3), encoded by ODQ70571.1. Included by getModelFromHomology
- H+ + palmitoyl-CoA + oxygen + NADH → 2 H2O + palmitoleoyl-CoA + NAD in the endoplasmic reticulum membrane. palmitoyl-CoA desaturase (n-C16:0CoA - n-C16:1CoA), ER membrane (EC 1.14.19.1), encoded by ODQ73471.1. Included by getModelFromHomology
- coenzyme A + ATP + palmitoleate ⇌ palmitoleoyl-CoA + AMP + diphosphate in the endoplasmic reticulum membrane. fatty-acid--CoA ligase (hexadecenoate), ER membrane (EC 6.2.1.3), encoded by ODQ70571.1. Included by getModelFromHomology
- coenzyme A + ATP + palmitate ⇌ palmitoyl-CoA + AMP + diphosphate in the endoplasmic reticulum membrane. fatty-acid--CoA ligase (hexadecanoate), ER membrane (EC 6.2.1.3), encoded by ODQ70571.1. Included by getModelFromHomology
- coenzyme A + ATP + myristate ⇌ myristoyl-CoA + AMP + diphosphate in the endoplasmic reticulum membrane. fatty-acid--CoA ligase (tetradecanoate), ER membrane (EC 6.2.1.3), encoded by ODQ70571.1. Included by getModelFromHomology
- coenzyme A + ATP + laurate ⇌ diphosphate + AMP + lauroyl-CoA in the lipid particle. fatty-acid--CoA ligase (dodecanoate), lipid particle (EC 6.2.1.3), encoded by ODQ70571.1. Included by getModelFromHomology
- coenzyme A + ATP + myristate ⇌ diphosphate + AMP + myristoyl-CoA in the lipid particle. fatty-acid--CoA ligase (tetradecanoate), lipid particle (EC 6.2.1.3), encoded by ODQ70571.1. Included by getModelFromHomology
- coenzyme A + ATP + palmitate ⇌ diphosphate + AMP + palmitoyl-CoA in the lipid particle. fatty-acid--CoA ligase (hexadecanoate), lipid particle (EC 6.2.1.3), encoded by ODQ70571.1. Included by getModelFromHomology
- coenzyme A + ATP + palmitoleate ⇌ diphosphate + AMP + palmitoleoyl-CoA in the lipid particle. fatty-acid--CoA ligase (hexadecenoate), lipid particle (EC 6.2.1.3), encoded by ODQ70571.1. Included by getModelFromHomology
- coenzyme A + ATP + stearate ⇌ diphosphate + AMP + stearoyl-CoA in the lipid particle. fatty-acid--CoA ligase (octadecanoate), lipid particle (EC 6.2.1.3), encoded by ODQ70571.1. Included by getModelFromHomology
- coenzyme A + ATP + oleate ⇌ diphosphate + AMP + oleoyl-CoA in the lipid particle. fatty-acid--CoA ligase (octadecenoate), lipid particle (EC 6.2.1.3), encoded by ODQ70571.1. Included by getModelFromHomology
- ATP + coenzyme A + arachidate ⇌ AMP + diphosphate + icosanoyl-CoA in the cell envelope. fatty-acid--CoA ligase (arachidate), cell envelope (EC 6.2.1.3), encoded by ODQ70571.1. Included by getModelFromHomology
- ATP + coenzyme A + behenate ⇌ AMP + diphosphate + docosanoyl-CoA in the cell envelope. fatty-acid--CoA ligase (behenate), cell envelope (EC 6.2.1.3), encoded by ODQ70571.1. Included by getModelFromHomology
- ATP + coenzyme A + lignoceric acid ⇌ AMP + diphosphate + tetracosanoyl-CoA in the cell envelope. fatty-acid--CoA ligase (lignoceric acid), cell envelope (EC 6.2.1.3), encoded by ODQ70571.1. Included by getModelFromHomology
- ATP + coenzyme A + cerotic acid ⇌ AMP + diphosphate + hexacosanoyl-CoA in the cell envelope. fatty-acid--CoA ligase (cerotic acid), cell envelope (EC 6.2.1.3), encoded by ODQ70571.1. Included by getModelFromHomology
- oxygen + palmitoleoyl-CoA → hydrogen peroxide + trans-2,cis-9-hexadecadienoyl-CoA in the peroxisome. acyl-CoA oxidase (palmitoleoyl-CoA) (EC 1.3.3.6), encoded by ODQ73567.1 or ODQ73567.1 or ODQ73567.1 or ODQ73567.1 or ODQ73567.1 or ODQ73567.1. Included by getModelFromHomology
- oleoyl-CoA + oxygen → hydrogen peroxide + trans-2,cis-9-octadecadienoyl-CoA in the peroxisome. acyl-CoA oxidase (oleoyl-CoA) (EC 1.3.3.6), encoded by ODQ73567.1 or ODQ73567.1 or ODQ73567.1 or ODQ73567.1 or ODQ73567.1 or ODQ73567.1. Included by getModelFromHomology
- coenzyme A + acetoacetyl-CoA → 2 acetyl-CoA in the peroxisome. acetyl-CoA C-acyltransferase (acetyl-CoA) (EC 2.3.1.16), encoded by ODQ70042.1 or ODQ76795.1. Included by getModelFromHomology
- coenzyme A + 3-oxohexanoyl-CoA → acetyl-CoA + butanoyl-CoA in the peroxisome. acetyl-CoA C-acyltransferase (butanoyl-CoA) (EC 2.3.1.16), encoded by ODQ70042.1 or ODQ76795.1. Included by getModelFromHomology
- oxygen + butanoyl-CoA → hydrogen peroxide + trans-but-2-enoyl-CoA in the peroxisome. acyl-CoA oxidase (butanoyl-CoA) (EC 1.3.3.6), encoded by ODQ73567.1 or ODQ73567.1. Included by getModelFromHomology
- coenzyme A + 3-oxooctanoyl-CoA → acetyl-CoA + hexanoyl-CoA in the peroxisome. acetyl-CoA C-acyltransferase (hexanoyl-CoA) (EC 2.3.1.16), encoded by ODQ70042.1 or ODQ76795.1. Included by getModelFromHomology
- oxygen + hexanoyl-CoA → hydrogen peroxide + trans-hex-2-enoyl-CoA in the peroxisome. acyl-CoA oxidase (hexanoyl-CoA) (EC 1.3.3.6), encoded by ODQ73567.1 or ODQ73567.1. Included by getModelFromHomology
- coenzyme A + 3-oxoicosanoyl-CoA → acetyl-CoA + stearoyl-CoA in the peroxisome. acetyl-CoA C-acyltransferase (stearoyl-CoA) (EC 2.3.1.16), encoded by ODQ70042.1 or ODQ76795.1. Included by getModelFromHomology
- oxygen + stearoyl-CoA → hydrogen peroxide + trans-octadec-2-enoyl-CoA in the peroxisome. acyl-CoA oxidase (octadecanoyl-CoA) (EC 1.3.3.6), encoded by ODQ73567.1. Included by getModelFromHomology
- coenzyme A + 3-oxodocosanoyl-CoA → acetyl-CoA + icosanoyl-CoA in the peroxisome. acetyl-CoA C-acyltransferase (icosanoyl-CoA) (EC 2.3.1.16), encoded by ODQ70042.1 or ODQ76795.1. Included by getModelFromHomology
- oxygen + icosanoyl-CoA → hydrogen peroxide + trans-icos-2-enoyl-CoA in the peroxisome. acyl-CoA oxidase (icosanoyl-CoA) (EC 1.3.3.6), encoded by ODQ73567.1 or ODQ73567.1 or ODQ73567.1 or ODQ73567.1 or ODQ73567.1 or ODQ73567.1. Included by getModelFromHomology
- coenzyme A + 3-oxotetracosanoyl-CoA → acetyl-CoA + docosanoyl-CoA in the peroxisome. acetyl-CoA C-acyltransferase (docosanoyl-CoA) (EC 2.3.1.16), encoded by ODQ70042.1 or ODQ76795.1. Included by getModelFromHomology
- oxygen + docosanoyl-CoA → hydrogen peroxide + trans-docos-2-enoyl-CoA in the peroxisome. acyl-CoA oxidase (docosanoyl-CoA) (EC 1.3.3.6), encoded by ODQ73567.1 or ODQ73567.1 or ODQ73567.1 or ODQ73567.1 or ODQ73567.1 or ODQ73567.1. Included by getModelFromHomology
- coenzyme A + 3-oxo-cis-hexadec-9-enoyl-CoA → acetyl-CoA + cis-tetradec-7-enoyl-CoA in the peroxisome. acetyl-CoA C-acyltransferase (cis-tetradec-7-enoyl-CoA) (EC 2.3.1.16), encoded by ODQ70042.1 or ODQ76795.1. Included by getModelFromHomology
- oxygen + cis-tetradec-7-enoyl-CoA → hydrogen peroxide + trans-2,cis-7-tetradecadienoyl-CoA in the peroxisome. acyl-CoA oxidase (cis-tetradec-7-enoyl-CoA) (EC 1.3.3.6), encoded by ODQ73567.1 or ODQ73567.1 or ODQ73567.1 or ODQ73567.1 or ODQ73567.1 or ODQ73567.1. Included by getModelFromHomology
- coenzyme A + 3-oxo-cis-tetradec-7-enoyl-CoA → acetyl-CoA + cis-dodec-5-enoyl-CoA in the peroxisome. acetyl-CoA C-acyltransferase (cis-dodec-5-enoyl-CoA) (EC 2.3.1.16), encoded by ODQ70042.1 or ODQ76795.1. Included by getModelFromHomology
- oxygen + cis-dodec-5-enoyl-CoA → hydrogen peroxide + trans-2,cis-5-dodecadienoyl-CoA in the peroxisome. acyl-CoA oxidase (cis-dodec-5-enoyl-CoA) (EC 1.3.3.6), encoded by ODQ73567.1 or ODQ73567.1 or ODQ73567.1 or ODQ73567.1 or ODQ73567.1 or ODQ73567.1. Included by getModelFromHomology
- coenzyme A + 3-oxo-cis-dodec-5-enoyl-CoA → acetyl-CoA + cis-dec-3-enoyl-CoA in the peroxisome. acetyl-CoA C-acyltransferase (cis-dec-3-enoyl-CoA) (EC 2.3.1.16), encoded by ODQ70042.1 or ODQ76795.1. Included by getModelFromHomology
- coenzyme A + 3-oxo-cis-octadec-9-enoyl-CoA → acetyl-CoA + cis-hexadec-7-enoyl-CoA in the peroxisome. acetyl-CoA C-acyltransferase (cis-hexadec-7-enoyl-CoA) (EC 2.3.1.16), encoded by ODQ70042.1 or ODQ76795.1. Included by getModelFromHomology
- oxygen + cis-hexadec-7-enoyl-CoA → hydrogen peroxide + trans-2,cis-7-hexadecadienoyl-CoA in the peroxisome. acyl-CoA oxidase (cis-hexadec-7-enoyl-CoA) (EC 1.3.3.6), encoded by ODQ73567.1 or ODQ73567.1 or ODQ73567.1 or ODQ73567.1 or ODQ73567.1 or ODQ73567.1. Included by getModelFromHomology
- coenzyme A + 3-oxo-cis-hexadec-7-enoyl-CoA → acetyl-CoA + cis-tetradec-5-enoyl-CoA in the peroxisome. acetyl-CoA C-acyltransferase (cis-tetradec-5-enoyl-CoA) (EC 2.3.1.16), encoded by ODQ70042.1 or ODQ76795.1. Included by getModelFromHomology
- oxygen + cis-tetradec-5-enoyl-CoA → hydrogen peroxide + trans-2,cis-5-tetradecadienoyl-CoA in the peroxisome. acyl-CoA oxidase (cis-tetradec-5-enoyl-CoA) (EC 1.3.3.6), encoded by ODQ73567.1 or ODQ73567.1 or ODQ73567.1 or ODQ73567.1 or ODQ73567.1 or ODQ73567.1. Included by getModelFromHomology
- coenzyme A + 3-oxo-cis-tetradec-5-enoyl-CoA → acetyl-CoA + cis-dodec-3-enoyl-CoA in the peroxisome. acetyl-CoA C-acyltransferase (cis-dodec-3-enoyl-CoA) (EC 2.3.1.16), encoded by ODQ70042.1 or ODQ76795.1. Included by getModelFromHomology
- H2O + linoleoyl-CoA → coenzyme A + H+ + linoleate in the peroxisome. peroxisomal acyl-CoA thioesterase (18:2) (EC 3.1.2.2), encoded by ODQ69072.1. Included by getModelFromHomology

Subsystem: Fatty acid metabolism